MAGs_co_12129 (ParkinsonLab/ChickenGIT_modeling): UDP-alpha-D-glucose biosynthesis I
Organism: an organism or community that the file does not name
6 reactions and 3 genes.

1. UTP:alpha-D-glucose-1-phosphate uridylyltransferase, EC 2.7.7.64, 2.7.7.9
   UTP + Glucose-1-phosphate <-> PPi + UDP-glucose  (cytosol)
   Genes: MAGs_co_12129_fna2_106266_105406

2. alpha-D-Glucose 1-phosphate 1,6-phosphomutase, EC 5.4.2.2, 2.7.5.1
   Glucose-1-phosphate <-> D-glucose-6-phosphate  (cytosol)
   Genes: MAGs_co_12129_fna12_53086_54549

3. D-Ribose 1,5-phosphomutase, EC 5.4.2.7, 2.7.5.6
   Ribose 1-phosphate <-> ribose-5-phosphate  (cytosol)
   Genes: MAGs_co_12129_fna12_53086_54549 or MAGs_co_12129_fna7_6947_5829

4. alpha-D-Hexose 1-phosphate 1,6-phosphomutase, EC 5.4.2.2, 2.7.5.1
   alpha-D-Hexose 1-phosphate <-> alpha-D-Hexose 6-phosphate  (cytosol)
   Genes: MAGs_co_12129_fna12_53086_54549

5. alpha-D-glucose 1,6-phosphomutase, EC 5.4.2.2, 2.7.5.1
   Glucose-1-phosphate <-> beta-D-Glucose 6-phosphate  (cytosol)
   Genes: MAGs_co_12129_fna12_53086_54549

6. D-Ribose 1,5-phosphomutase, EC 5.4.2.7, 2.7.5.6
   Ribose 1-phosphate <-> alpha-D-Ribose 5-phosphate  (cytosol)
   Genes: MAGs_co_12129_fna12_53086_54549 or MAGs_co_12129_fna7_6947_5829

Genes: MAGs_co_12129_fna2_106266_105406, MAGs_co_12129_fna12_53086_54549, MAGs_co_12129_fna7_6947_5829